2702.330 (emmamglass/Gardnerella_Pangenome): Transport
Organism: Gardnerella vaginalis
42 reactions.
The model file names no subsystems; reactions are grouped by the subsystem or pathway that their identifiers have in BiGG, VMH, KEGG or MetaCyc, so a group may be only a fragment of its pathway.

1. calcium transport in/out via proton antiporter, EC 2.A.19.-.-
   Ca2+ [extracellular] + H+ [extracellular] ⇌ Ca2+ [cytosol] + H+ [cytosol]

2. Fe (III) Reductase (methylmenaquinone 7: 2H per 2 e-)
   2 fe3 [extracellular] + methymenaquinol 7 [extracellular] ⇌ 2 Fe2+ [cytosol] + methylmenaquinone 7 [cytosol] + 2 H+ [cytosol]

3. Tetrathionate Reductase
   Tetrathionate [extracellular] + methymenaquinol 7 [extracellular] ⇌ 2 H2S2O3 [cytosol] + methylmenaquinone 7 [cytosol]

4. Co(III) Reductase: S. oneidensis
   2 Co3+ [extracellular] + methymenaquinol 7 [extracellular] ⇌ 2 H+ [cytosol] + 2 Co2+ [cytosol] + methylmenaquinone 7 [cytosol]

5. cobalt (Co+2) transport out via proton antiport (periplasm)
   H+ [extracellular] + Co2+ [extracellular] ⇌ H+ [cytosol] + Co2+ [cytosol]

6. Manganese oxide reductase
   2 H+ [extracellular] + methymenaquinol 7 [extracellular] + Manganese(IV) oxide [extracellular] ⇌ 2 H2O [cytosol] + Mn2+ [cytosol] + methylmenaquinone 7 [cytosol]

7. manganese transport in via permease (no H+)
   Mn2+ [extracellular] ⇌ Mn2+ [cytosol]

8. Sulfite Reductase (methylmenaquinone)
   Sulfite [extracellular] + 3 methymenaquinol 7 [extracellular] ⇌ 3 H2O [cytosol] + H2S [cytosol] + 3 methylmenaquinone 7 [cytosol]

9. Transport of dethiobiotin, mitochondrial
   Dethiobiotin [extracellular] ⇌ Dethiobiotin [cytosol]

10. phosphatidylethanolamine Golgi transport, yeast-specific
   Phosphatidylethanolamine [extracellular] ⇌ Phosphatidylethanolamine [cytosol]

11. ADP:ATP exchange
   Phosphate [extracellular] ⇌ ATP [cytosol] + ADP [cytosol] + Phosphate [cytosol]

12. Intracellular_FADH2_transport
   FADH2 [extracellular] ⇌ FADH2 [cytosol]

13. Squalene-2,3-epoxide endoplamic reticular transport
   Squalene 2,3-oxide [extracellular] ⇌ Squalene 2,3-oxide [cytosol]

14. Cotransport of L-histidine and H+
   2 L-Histidine [extracellular] + 2 H+ [extracellular] ⇌ 2 H+ [cytosol] + 2 L-Histidine [cytosol]

15. rxn11327
   Histidine [extracellular] + H+ [extracellular] ⇌ H+ [cytosol] + L-Histidine [cytosol]

16. Light_rxn_2
   3 ADP [cytosol] + 3 Phosphate [extracellular] + 14 H+ [extracellular] ⇌ 3 H2O [cytosol] + 3 ATP [cytosol] + 11 H+ [cytosol]

17. Mitochondrial thiamine pyrophosphate carrier 1
   TPP [extracellular] ⇌ TPP [cytosol]

18. electrogenic potassium:proton antiport
   K+ [extracellular] + 2 H+ [extracellular] ⇌ 2 H+ [cytosol] + K+ [cytosol]

19. sodium proton antiporter (H:NA is 1.5) (periplasm)
   3 H+ [extracellular] + 2 Na+ [extracellular] ⇌ 3 H+ [cytosol] + 2 Na+ [cytosol]

20. Transport of 4-methyl-2-oxopentanoate, mitochondrial
   4MOP [extracellular] ⇌ 4MOP [cytosol]

21. magnesium (Mg+2) transport in/out via proton antiport (periplasm)
   2 H+ [extracellular] + Mg [extracellular] ⇌ 2 H+ [cytosol] + Mg [cytosol]

22. 3Mop Reversible Trasport
   3MOP [extracellular] ⇌ 3MOP [cytosol]

23. L-tyrosine transport via diffusion (extracellular to periplasm)
   L-Tyrosine [extracellular] ⇌ L-Tyrosine [cytosol]

24. -
   L-Glutamate [extracellular] + L-Proline [extracellular] ⇌ L-Glutamate [cytosol] + L-Proline [cytosol]

25. L-Isoleucine Transport In Via Sodium Symport
   L-Isoleucine [extracellular] + Na+ [extracellular] ⇌ L-Isoleucine [cytosol] + Na+ [cytosol]

26. Cotransport of L-cysteine and H+
   2 H+ [extracellular] + 2 L-Cysteine [extracellular] ⇌ 2 H+ [cytosol] + 2 L-Cysteine [cytosol]

27. Cotransport of L-serine and H+
   2 L-Serine [extracellular] + 2 H+ [extracellular] ⇌ 2 L-Serine [cytosol] + 2 H+ [cytosol]

28. Aspartate:Na+ symporter
   L-Aspartate [extracellular] + Na+ [extracellular] ⇌ L-Aspartate [cytosol] + Na+ [cytosol]

29. L-Valine Transport In Via Sodium Symport
   L-Valine [extracellular] + Na+ [extracellular] ⇌ L-Valine [cytosol] + Na+ [cytosol]

30. L-Lysine Transport Out Via Proton Antiport Reversible
   L-Lysine [extracellular] + H+ [extracellular] ⇌ L-Lysine [cytosol] + H+ [cytosol]

31. Cotransport of L-methionine and H+
   2 L-Methionine [extracellular] + 2 H+ [extracellular] ⇌ 2 L-Methionine [cytosol] + 2 H+ [cytosol]

32. sodium independent glutamine/arginine exchange
   L-Arginine [extracellular] + L-Glutamine [extracellular] ⇌ L-Arginine [cytosol] + L-Glutamine [cytosol]

33. Cotransport of L-alanine and H+
   2 L-Alanine [extracellular] + 2 H+ [extracellular] ⇌ 2 L-Alanine [cytosol] + 2 H+ [cytosol]

34. Asparagine/Na+ symporter
   L-Asparagine [extracellular] + Na+ [extracellular] ⇌ L-Asparagine [cytosol] + Na+ [cytosol]

35. sulfite transport via diffusion (extracellular to periplasm)
   Sulfite [extracellular] ⇌ Sulfite [cytosol]

36. Cotransport of L-leucine and H+
   2 H+ [extracellular] + 2 L-Leucine [extracellular] ⇌ 2 H+ [cytosol] + 2 L-Leucine [cytosol]

37. L-threonine  via sodium symport (periplasm)
   L-Threonine [extracellular] + Na+ [extracellular] ⇌ L-Threonine [cytosol] + Na+ [cytosol]

38. tryptophan uptake
   L-Tryptophan [extracellular] ⇌ L-Tryptophan [cytosol]

39. Chloride/Proton Antiport
   2 Cl- [extracellular] + H+ [extracellular] ⇌ H+ [cytosol] + 2 Cl- [cytosol]

40. Cotransport of L-glycine and H+
   2 Glycine [extracellular] + 2 H+ [extracellular] ⇌ 2 Glycine [cytosol] + 2 H+ [cytosol]

41. Cotransport of L-phenylalanine and H+
   2 L-Phenylalanine [extracellular] + 2 H+ [extracellular] ⇌ 2 L-Phenylalanine [cytosol] + 2 H+ [cytosol]

42. Nitrogen exchange, diffusion
   N2 [extracellular] ⇌ N2 [cytosol]